A KEGG organism pathway
Organism: Chlamydia trachomatis IU824 (Prokaryotes > Bacteria > Chlamydiota > Chlamydia)
Genes are placed on KEGG's reference pathway by orthology. The organism may not use every step.

Reactions
- [Dihydrolipoyllysine-residue succinyltransferase] S-glutaryldihydrolipoyllysine => Glutaryl-CoA. Glutaryl-CoA + Enzyme N6-(dihydrolipoyl)lysine <=> CoA + [Dihydrolipoyllysine-residue succinyltransferase] S-glutaryldihydrolipoyllysine (R02571, EC 2.3.1.61). Catalysed by 2-oxoglutarate dehydrogenase E2 component (dihydrolipoamide succinyltransferase): sucB (BN197_0561), sucB_1 (BN197_4041).
- Enzyme N6-(dihydrolipoyl)lysine => Enzyme N6-(lipoyl)lysine. Enzyme N6-(dihydrolipoyl)lysine + NAD+ <=> Enzyme N6-(lipoyl)lysine + NADH + H+ (R07618, EC 1.8.1.4). Catalysed by dihydrolipoyl dehydrogenase: lpdA (BN197_5651).

This pathway is Lysine degradation - Chlamydia trachomatis IU824.
KEGG pathway ctri00310
Class: Metabolism > Amino acid metabolism
